A KEGG organism pathway
Organism: Virgibacillus sp. MSP4-1 (Prokaryotes > Bacteria > Bacilli > Virgibacillus)
The steps and any description are KEGG's general ones. This genome's genes are matched to them by orthology.

Interactions and regulation (reference wiring, genes placed by orthology)
Key: -> activation, -| inhibition, => induced expression, =| repressed expression, --- binding, -+- dissociation, ..> indirect effect, -/- lost interaction, ... state change.
GWK91_11435 [acrA] --- GWK91_11430 [acrB]

Genes
GWK91_02160: N-acetylmuramoyl-L-alanine amidase [K01448; EC 3.5.1.28]
GWK91_07905: SH3 domain-containing protein [K01448; EC 3.5.1.28]
cwlD (GWK91_14005): N-acetylmuramoyl-L-alanine amidase CwlD [K01448; EC 3.5.1.28]
GWK91_00640: trypsin-like peptidase domain-containing protein [K04771; EC 3.4.21.107]
GWK91_03530: serine protease [K04771; EC 3.4.21.107]
GWK91_12440: PDZ domain-containing protein [K04771; EC 3.4.21.107]
GWK91_11435: efflux RND transporter periplasmic adaptor subunit [K03585]
GWK91_11430: efflux RND transporter permease subunit [K18138]

Name of this pathway: Cationic antimicrobial peptide (CAMP) resistance - Virgibacillus sp. MSP4-1
KEGG pathway vim01503
Class: Human Diseases > Drug resistance: antimicrobial

Cationic antimicrobial peptides (CAMPs) play an important role in host defense against microbial infection and are key components of the innate immune response. These are found among all classes of life ranging from prokaryotes to humans. In addition to the natural peptides, thousands of synthetic variants have been produced. CAMPs weaken the integrity of the bacterial inner and outer membranes and subsequently kill bacterial cells. On the other hand, bacteria have developed a number of mechanisms against CAMPs. These resistance mechanisms include decreased affinity to CAMPs by substitution of anionic cell surface constituents with cationic molecules; biosynthesis and crosslinking of cell envelope components; external trapping mechanisms that bind or neutralize the CAMPs by direct secretion of proteins, or the release of CAMPs binding molecules from the host cell surface; membrane efflux pumps; and production of peptidases.
